# Microbial metabolism in diverse environments - Virgibacillus necropolis (part 2 of 2)
KEGG pathway vne01120
Organism: Virgibacillus necropolis (Prokaryotes > Bacteria > Bacilli > Virgibacillus)
Genes are placed on KEGG's reference pathway by orthology. The organism may not use every step.

## Further reactions
- Glycolate <=> Glyoxylate. Glycolate + Acceptor <=> Glyoxylate + Reduced acceptor (R00476, EC 1.1.99.14). Catalysed by glycolate dehydrogenase FAD-linked subunit: CFK40_05345; glycolate dehydrogenase FAD-binding subunit: CFK40_05335; glycolate dehydrogenase iron-sulfur subunit: CFK40_05340.
- (S)-Malate <=> Glyoxylate. (S)-Malate + CoA <=> Acetyl-CoA + H2O + Glyoxylate (R00472, EC 2.3.3.9). Catalysed by malate synthase: CFK40_05325.
- Pyruvate <=> Phosphoenolpyruvate. ATP + Pyruvate <=> ADP + Phosphoenolpyruvate (R00200, EC 2.7.1.40). Catalysed by pyruvate kinase: pyk (CFK40_08325).
- Pyruvate <=> Acetyl-CoA. Pyruvate + CoA + NAD+ <=> Acetyl-CoA + CO2 + NADH + H+ (R00209, EC 1.2.1.104). Catalysed by pyruvate dehydrogenase E1 component subunit alpha: pdhA (CFK40_13225); pyruvate dehydrogenase E1 component subunit beta: CFK40_13220; dihydrolipoyl dehydrogenase: lpdA (CFK40_04835), lpdA (CFK40_10010), lpdA (CFK40_13210); pyruvate dehydrogenase E2 component (dihydrolipoyllysine-residue acetyltransferase): CFK40_04830, CFK40_13215.
- Succinate semialdehyde <=> Succinate. Succinate semialdehyde + NAD+ + H2O <=> Succinate + NADH + H+ (R00713, EC 1.2.1.16). Catalysed by succinate-semialdehyde dehydrogenase / glutarate-semialdehyde dehydrogenase: gabD.
- Succinate semialdehyde <=> Succinate. Succinate semialdehyde + NADP+ + H2O <=> Succinate + NADPH + H+ (R00714, EC 1.2.1.16, 1.2.1.79). Catalysed by succinate-semialdehyde dehydrogenase / glutarate-semialdehyde dehydrogenase: gabD.
- (S)-3-Hydroxybutanoyl-CoA <=> Acetoacetyl-CoA. (S)-3-Hydroxybutanoyl-CoA + NADP+ <=> Acetoacetyl-CoA + NADPH + H+ (R01976, EC 1.1.1.157). Catalysed by 3-hydroxybutyryl-CoA dehydrogenase: CFK40_02975, CFK40_18295.
- L-Glutamate <=> L-Glutamine. 2 L-Glutamate + NADP+ <=> L-Glutamine + 2-Oxoglutarate + NADPH + H+ (R00114, EC 1.4.1.13). Catalysed by glutamate synthase (NADPH) large chain: CFK40_14255; glutamate synthase (NADPH) small chain: CFK40_14250.
- L-Glutamate <=> 2-Oxoglutarate. L-Glutamate + NAD+ + H2O <=> 2-Oxoglutarate + Ammonia + NADH + H+ (R00243, EC 1.4.1.2, 1.4.1.3). Catalysed by glutamate dehydrogenase: CFK40_10955; glutamate dehydrogenase (NAD(P)+): CFK40_13480.
- 2-Oxoglutarate <=> Succinyl-CoA. 2-Oxoglutarate + CoA + NAD+ <=> Succinyl-CoA + CO2 + NADH + H+ (R08549, EC 1.2.1.105). Catalysed by 2-oxoglutarate dehydrogenase E1 component: CFK40_17290; dihydrolipoyl dehydrogenase: lpdA; 2-oxoglutarate dehydrogenase E2 component (dihydrolipoamide succinyltransferase): CFK40_17285.
- 4-Aminobutanoate <=> Succinate semialdehyde. 4-Aminobutanoate + 2-Oxoglutarate <=> Succinate semialdehyde + L-Glutamate (R01648, EC 2.6.1.19). Catalysed by 4-aminobutyrate aminotransferase / (S)-3-amino-2-methylpropionate transaminase / 5-aminovalerate transaminase: CFK40_14990.
- L-Glutamyl-tRNA(Glu) <=> (S)-4-Amino-5-oxopentanoate. L-Glutamyl-tRNA(Glu) + NADPH + H+ <=> (S)-4-Amino-5-oxopentanoate + tRNA(Glu) + NADP+ (R04109, EC 1.2.1.70). Catalysed by glutamyl-tRNA reductase: CFK40_08715.
- (S)-4-Amino-5-oxopentanoate <=> 5-Aminolevulinate. 5-Aminolevulinate <=> (S)-4-Amino-5-oxopentanoate (R02272, EC 5.4.3.8). Catalysed by glutamate-1-semialdehyde 2,1-aminomutase: hemL (CFK40_08740), CFK40_18585.
- 5-Aminolevulinate <=> Porphobilinogen. 2 5-Aminolevulinate <=> Porphobilinogen + 2 H2O (R00036, EC 4.2.1.24). Catalysed by porphobilinogen synthase: CFK40_08735.
- Porphobilinogen <=> Hydroxymethylbilane. 4 Porphobilinogen + H2O <=> Hydroxymethylbilane + 4 Ammonia (R00084, EC 2.5.1.61). Catalysed by hydroxymethylbilane synthase: CFK40_08725.
- Hydroxymethylbilane <=> Uroporphyrinogen III. Hydroxymethylbilane <=> Uroporphyrinogen III + H2O (R03165, EC 4.2.1.75). Catalysed by uroporphyrinogen-III synthase: CFK40_08730, CFK40_18085.
- Uroporphyrinogen III <=> Precorrin 2. 2 S-Adenosyl-L-methionine + Uroporphyrinogen III <=> 2 S-Adenosyl-L-homocysteine + Precorrin 2 (R03194, EC 2.1.1.107). Catalysed by uroporphyrin-III C-methyltransferase: cobA (CFK40_18100).
- Isocitrate <=> Glyoxylate. Isocitrate <=> Succinate + Glyoxylate (R00479, EC 4.1.3.1). Catalysed by isocitrate/methylisocitrate lyase: CFK40_07190.
- 3-Phospho-D-glycerate <=> 3-Phosphonooxypyruvate. 3-Phospho-D-glycerate + NAD+ <=> 3-Phosphonooxypyruvate + NADH + H+ (R01513, EC 1.1.1.95). Catalysed by D-3-phosphoglycerate dehydrogenase / 2-oxoglutarate reductase: CFK40_13920, CFK40_15215.
- D-Glyceraldehyde 3-phosphate <=> 3-Phospho-D-glycerate. D-Glyceraldehyde 3-phosphate + NADP+ + H2O <=> 3-Phospho-D-glycerate + NADPH + H+ (R01058, EC 1.2.1.9). Catalysed by glyceraldehyde-3-phosphate dehydrogenase (NADP+): CFK40_18150.
- Glycerone phosphate <=> Methylglyoxal. Glycerone phosphate <=> Methylglyoxal + Orthophosphate (R01016, EC 4.2.3.3). Catalysed by methylglyoxal synthase: CFK40_11135.
- D-Ribose 5-phosphate <=> 5-Phospho-alpha-D-ribose 1-diphosphate. ATP + D-Ribose 5-phosphate <=> AMP + 5-Phospho-alpha-D-ribose 1-diphosphate (R01049, EC 2.7.6.1). Catalysed by ribose-phosphate pyrophosphokinase: CFK40_01350.
- Glutaryl-CoA <=> Glutaconyl-1-CoA. Glutaryl-CoA + Acceptor <=> Glutaconyl-1-CoA + Reduced acceptor (R05579, EC 1.3.99.32). Catalysed by glutaryl-CoA dehydrogenase (non-decarboxylating): CFK40_18785.
- D-Lysine <=> 6-Amino-2-oxohexanoate. D-Lysine + 2-Oxo acid <=> 6-Amino-2-oxohexanoate + D-Amino acid (R02851, EC 2.6.1.21). Catalysed by D-alanine transaminase: dat (CFK40_17325).
- L-Serine <=> O-Acetyl-L-serine. L-Serine + Acetyl-CoA <=> O-Acetyl-L-serine + CoA (R00586, EC 2.3.1.30). Catalysed by serine O-acetyltransferase: cysE (CFK40_01075).
- Hydrogen sulfide + O-Acetyl-L-serine <=> Acetate + L-Cysteine. O-Acetyl-L-serine + Hydrogen sulfide <=> L-Cysteine + Acetate (R00897, EC 2.5.1.47). Catalysed by cysteine synthase: cysK (CFK40_01220), cysK (CFK40_05440).
- L-Serine <=> 5,10-Methylenetetrahydromethanopterin. L-Serine + 5,6,7,8-Tetrahydromethanopterin <=> 5,10-Methylenetetrahydromethanopterin + Glycine + H2O (R09099, EC 2.1.2.1). Catalysed by glycine hydroxymethyltransferase: CFK40_03120.
- 2-Phospho-D-glycerate <=> 3-Phospho-D-glycerate (R01518, EC 5.4.2.11, 5.4.2.12). Catalysed by 2,3-bisphosphoglycerate-dependent phosphoglycerate mutase: CFK40_11370; 2,3-bisphosphoglycerate-independent phosphoglycerate mutase: CFK40_06935; 2,3-bisphosphoglycerate-dependent phosphoglycerate mutase: CFK40_10650.
- alpha-D-Glucose 6-phosphate <=> beta-D-Fructose 6-phosphate (R02740, EC 5.3.1.9). Catalysed by glucose-6-phosphate isomerase: CFK40_07645.
- 3-Fumarylpyruvate <=> Fumarate + Pyruvate. 3-Fumarylpyruvate + H2O <=> Fumarate + Pyruvate (R01085, EC 3.7.1.5). Catalysed by acylpyruvate hydrolase: CFK40_00345.
- Formate <=> CO2. Formate + NAD+ <=> H+ + CO2 + NADH (R00519, EC 1.17.1.9). Catalysed by formate dehydrogenase major subunit: CFK40_13475.
- 2,3-Dihydroxytoluene <=> 2-Hydroxy-6-keto-2,4-heptadienoate. 2,3-Dihydroxytoluene + Oxygen <=> 2-Hydroxy-6-keto-2,4-heptadienoate (R04089, EC 1.13.11.2). Catalysed by catechol 2,3-dioxygenase: CFK40_16020, CFK40_20390.
- Formaldehyde <=> Formate. Formaldehyde + NAD+ + H2O <=> Formate + NADH + H+ (R00604, EC 1.2.1.46). Catalysed by glutathione-independent formaldehyde dehydrogenase: fdhA (CFK40_12500).
- S-(Hydroxymethyl)glutathione <=> S-Formylglutathione. S-(Hydroxymethyl)glutathione + NAD+ <=> S-Formylglutathione + NADH + H+ (R06983, EC 1.1.1.284). Catalysed by S-(hydroxymethyl)glutathione dehydrogenase / alcohol dehydrogenase: CFK40_11505.
- Coenzyme F420 <=> Coenzyme F420-3. ATP + Coenzyme F420 + L-Glutamate <=> ADP + Coenzyme F420-3 + Orthophosphate (R09401, EC 6.3.2.32). Catalysed by gamma-F420-2:alpha-L-glutamate ligase: CFK40_08770.
- D-Gluconic acid <=> 6-Phospho-D-gluconate. ATP + D-Gluconic acid <=> ADP + 6-Phospho-D-gluconate (R01737, EC 2.7.1.12). Catalysed by gluconokinase: gntK (CFK40_02540), gntK (CFK40_14465).
- D-Gluconic acid <=> 2-Keto-D-gluconic acid. D-Gluconic acid + NADP+ <=> 2-Keto-D-gluconic acid + NADPH + H+ (R01739, EC 1.1.1.215). Catalysed by glyoxylate/hydroxypyruvate/2-ketogluconate reductase: CFK40_02310.
- D-Gluconic acid <=> 2-Keto-D-gluconic acid. D-Gluconic acid + FAD <=> 2-Keto-D-gluconic acid + FADH2 (R01741, EC 1.1.99.3). Catalysed by gluconate 2-dehydrogenase alpha chain: CFK40_13800, CFK40_16260; gluconate 2-dehydrogenase gamma chain: CFK40_13805, CFK40_16265.
- L-Aspartate 4-semialdehyde <=> (2S,4S)-4-Hydroxy-2,3,4,5-tetrahydrodipicolinate. L-Aspartate 4-semialdehyde + Pyruvate <=> (2S,4S)-4-Hydroxy-2,3,4,5-tetrahydrodipicolinate + H2O (R10147, EC 4.3.3.7). Catalysed by 4-hydroxy-tetrahydrodipicolinate synthase: dapA (CFK40_05820), CFK40_12010, CFK40_14090.
- L-2,4-Diaminobutanoate <=> 1,3-Diaminopropane. L-2,4-Diaminobutanoate <=> 1,3-Diaminopropane + CO2 (R07650, EC 4.1.1.86). Catalysed by L-2,4-diaminobutyrate decarboxylase: CFK40_12445.
- 5-Hydroxyectoine <=> (2S,3S)-2-Acetamido-3-hydroxy-4-aminobutyrate. 5-Hydroxyectoine + H2O <=> (2S,3S)-2-Acetamido-3-hydroxy-4-aminobutyrate (R13638, EC 3.5.4.44). Catalysed by ectoine hydrolase: CFK40_15750.
- 3-Hydroxypimeloyl-CoA <=> 3-Oxopimeloyl-CoA. 3-Hydroxypimeloyl-CoA + NAD+ <=> 3-Oxopimeloyl-CoA + NADH + H+ (R05305, EC 1.1.1.35). Catalysed by 3-hydroxyacyl-CoA dehydrogenase: CFK40_07270.
- 3-Oxopimeloyl-CoA <=> Glutaryl-CoA. 3-Oxopimeloyl-CoA + CoA <=> Glutaryl-CoA + Acetyl-CoA (R05586, EC 2.3.1.16). Catalysed by acetyl-CoA acyltransferase: CFK40_07275, CFK40_15005.
- (S)-Allantoin <=> Allantoate. (S)-Allantoin + H2O <=> Allantoate (R02425, EC 3.5.2.5). Catalysed by allantoinase: allB (CFK40_14800), CFK40_15775, CFK40_17810, allB (CFK40_17815).
- Urea <=> HCO3- + Ammonia. Urea + 2 H2O <=> HCO3- + 2 Ammonia (R13420, EC 3.5.1.5). Catalysed by urease subunit alpha: ureC (CFK40_19015); urease subunit beta: CFK40_19020; urease subunit gamma: CFK40_19025.
- Ammonia <=> L-Glutamine. ATP + L-Glutamate + Ammonia <=> ADP + Orthophosphate + L-Glutamine (R00253, EC 6.3.1.2). Catalysed by glutamine synthetase: glnA (CFK40_11850).
- (S)-Ureidoglycolate <=> Oxalureate. (S)-Ureidoglycolate + NAD+ <=> Oxalureate + NADH + H+ (R02935, EC 1.1.1.350). Catalysed by ureidoglycolate dehydrogenase (NAD+): CFK40_17830, CFK40_17835.
- (S)-Ureidoglycolate <=> Oxalureate. (S)-Ureidoglycolate + NADP+ <=> Oxalureate + NADPH + H+ (R02936, EC 1.1.1.154). Catalysed by ureidoglycolate dehydrogenase (NAD+): CFK40_17830, CFK40_17835.
- Allantoate <=> (S)-Ureidoglycine. Allantoate + H2O <=> (S)-Ureidoglycine + Ammonia + CO2 (R02423, EC 3.5.3.9). Catalysed by allantoate deiminase: CFK40_14815, CFK40_17705, CFK40_17860.
- (S)-Ureidoglycine <=> (S)-Ureidoglycolate. (S)-Ureidoglycine + H2O <=> (S)-Ureidoglycolate + Ammonia (R05554, EC 3.5.3.26). Catalysed by (S)-ureidoglycine aminohydrolase: CFK40_17840.
- Acrylic acid <=> Acrylamide. Acrylic acid + Ammonia <=> Acrylamide + H2O (R05551, EC 3.5.1.4). Catalysed by amidase: CFK40_02525, CFK40_20435.
- 3'-Phosphoadenylyl sulfate <=> Adenylyl sulfate. 3'-Phosphoadenylyl sulfate + H2O <=> Adenylyl sulfate + Orthophosphate (R00508, EC 3.1.3.7). Catalysed by bifunctional oligoribonuclease and PAP phosphatase NrnA: CFK40_08275.
- O-Succinyl-L-homoserine + Hydrogen sulfide <=> L-Homocysteine + Succinate (R01288, EC 2.5.1.48). Catalysed by cystathionine gamma-synthase: CFK40_00415, CFK40_10590, CFK40_15745.
- Thiosulfate <=> Sulfite. Thiosulfate + Cyanide ion <=> Sulfite + Thiocyanate (R01931, EC 2.8.1.1). Catalysed by thiosulfate/3-mercaptopyruvate sulfurtransferase: CFK40_04775, CFK40_20460.
- Parapyruvate <=> Pyruvate. Parapyruvate <=> 2 Pyruvate (R00008, EC 4.1.3.17). Catalysed by 4-hydroxy-4-methyl-2-oxoglutarate aldolase: CFK40_15205.
- Carbamoyl phosphate <=> Ammonia + CO2. ATP + Ammonia + HCO3- <=> ADP + Carbamoyl phosphate + H2O (R00150, EC 2.7.2.2). Catalysed by carbamate kinase: arcC (CFK40_17845).
- D-Glucose 1-phosphate <=> UDP-glucose. UTP + D-Glucose 1-phosphate <=> Diphosphate + UDP-glucose (R00289, EC 2.7.7.9). Catalysed by UTP--glucose-1-phosphate uridylyltransferase: galU (CFK40_13730).
- 4-Carboxy-4-hydroxy-2-oxoadipate <=> Pyruvate + Oxaloacetate. 4-Carboxy-4-hydroxy-2-oxoadipate <=> Oxaloacetate + Pyruvate (R00350, EC 4.1.3.17). Catalysed by 4-hydroxy-4-methyl-2-oxoglutarate aldolase: CFK40_15205.
- Ethanol <=> Acetaldehyde. Ethanol + NADP+ <=> Acetaldehyde + NADPH + H+ (R00746, EC 1.1.1.2). Catalysed by alcohol dehydrogenase (NADP+): CFK40_00535.
- Ethanol <=> Acetaldehyde. Ethanol + NAD+ <=> Acetaldehyde + NADH + H+ (R00754, EC 1.1.1.1). Catalysed by S-(hydroxymethyl)glutathione dehydrogenase / alcohol dehydrogenase: CFK40_11505.
- D-Fructose 1-phosphate <=> Glycerone phosphate. D-Fructose 1-phosphate <=> Glycerone phosphate + D-Glyceraldehyde (R02568, EC 4.1.2.13). Catalysed by fructose-bisphosphate aldolase, class I: CFK40_12685; fructose-bisphosphate aldolase, class II: fba.
- alpha-D-Glucose <=> beta-D-Glucose (R01602, EC 5.1.3.3). Catalysed by aldose 1-epimerase: CFK40_03595.
- beta-D-Glucose <=> beta-D-Glucose 6-phosphate. ATP + beta-D-Glucose <=> ADP + beta-D-Glucose 6-phosphate (R01600, EC 2.7.1.2). Catalysed by glucokinase: CFK40_03630, CFK40_03670, CFK40_09530.
- alpha-D-Glucose <=> alpha-D-Glucose 6-phosphate. ATP + alpha-D-Glucose <=> ADP + alpha-D-Glucose 6-phosphate (R01786, EC 2.7.1.2). Catalysed by glucokinase: CFK40_03630, CFK40_03670, CFK40_09530.
- D-Glucose 1-phosphate <=> alpha-D-Glucose 6-phosphate (R00959, EC 5.4.2.2). Catalysed by phosphoglucomutase: CFK40_02775.
- Butanal <=> Butanoyl-CoA. Butanal + CoA + NAD+ <=> Butanoyl-CoA + NADH + H+ (R01172, EC 1.2.1.10). Catalysed by acetaldehyde dehydrogenase (acetylating): CFK40_04630.
- Butanoyl-CoA <=> Crotonoyl-CoA. Butanoyl-CoA + FAD <=> FADH2 + Crotonoyl-CoA (R01175, EC 1.3.8.1). Catalysed by butyryl-CoA dehydrogenase: CFK40_02985.
- 2,4,6/3,5-Pentahydroxycyclohexanone <=> 3D-3,5/4-Trihydroxycyclohexane-1,2-dione. 2,4,6/3,5-Pentahydroxycyclohexanone <=> 3D-3,5/4-Trihydroxycyclohexane-1,2-dione + H2O (R02782, EC 4.2.1.44). Catalysed by inosose dehydratase: CFK40_03845.
- 3D-3,5/4-Trihydroxycyclohexane-1,2-dione <=> 5-Deoxy-D-glucuronate. 3D-3,5/4-Trihydroxycyclohexane-1,2-dione + H2O <=> 5-Deoxy-D-glucuronate (R08603, EC 3.7.1.22). Catalysed by 3D-(3,5/4)-trihydroxycyclohexane-1,2-dione acylhydrolase (decyclizing): iolD (CFK40_04565).
- 5-Deoxy-D-glucuronate <=> 2-Deoxy-5-keto-D-gluconic acid (R08503, EC 5.3.1.30). Catalysed by 5-deoxy-glucuronate isomerase: iolB (CFK40_04555).
- 2-Deoxy-5-keto-D-gluconic acid <=> 2-Deoxy-5-keto-D-gluconic acid 6-phosphate. 2-Deoxy-5-keto-D-gluconic acid + ATP <=> 2-Deoxy-5-keto-D-gluconic acid 6-phosphate + ADP (R05661, EC 2.7.1.92). Catalysed by 5-dehydro-2-deoxygluconokinase: iolC (CFK40_04560).
- Benzoyl phosphate <=> Benzoate. Benzoyl phosphate + H2O <=> Benzoate + Orthophosphate (R01421, EC 3.6.1.7). Catalysed by acylphosphatase: CFK40_11385.
- D-Glucuronate <=> D-Fructuronate (R01482, EC 5.3.1.12). Catalysed by glucuronate isomerase: CFK40_17695.
- L-Homoserine <=> O-Phospho-L-homoserine. ATP + L-Homoserine <=> ADP + O-Phospho-L-homoserine (R01771, EC 2.7.1.39). Catalysed by homoserine kinase: CFK40_13890.
- O-Phospho-L-homoserine <=> L-Threonine. O-Phospho-L-homoserine + H2O <=> L-Threonine + Orthophosphate (R01466, EC 4.2.3.1). Catalysed by threonine synthase: CFK40_13895.
- L-Threonine <=> Glycine. L-Threonine <=> Glycine + Acetaldehyde (R00751, EC 4.1.2.48). Catalysed by threonine aldolase: CFK40_07120.
- L-Homoserine <=> L-Aspartate 4-semialdehyde. L-Homoserine + NAD+ <=> L-Aspartate 4-semialdehyde + NADH + H+ (R01773, EC 1.1.1.3). Catalysed by homoserine dehydrogenase: CFK40_13900.
- L-Homoserine <=> L-Aspartate 4-semialdehyde. L-Homoserine + NADP+ <=> L-Aspartate 4-semialdehyde + NADPH + H+ (R01775, EC 1.1.1.3). Catalysed by homoserine dehydrogenase: CFK40_13900.
- L-Homoserine <=> O-Succinyl-L-homoserine. Succinyl-CoA + L-Homoserine <=> CoA + O-Succinyl-L-homoserine (R01777, EC 2.3.1.46). Catalysed by homoserine O-acetyltransferase/O-succinyltransferase: CFK40_20090.
- 4-Hydroxyphenylacetate <=> 3,4-Dihydroxyphenylacetate. 4-Hydroxyphenylacetate + Oxygen + NADH + H+ <=> 3,4-Dihydroxyphenylacetate + NAD+ + H2O (R02698, EC 1.14.14.9). Catalysed by 4-hydroxyphenylacetate 3-monooxygenase: hpaB (CFK40_05945).
- N-Succinyl-LL-2,6-diaminoheptanedioate <=> LL-2,6-Diaminoheptanedioate. N-Succinyl-LL-2,6-diaminoheptanedioate + H2O <=> Succinate + LL-2,6-Diaminoheptanedioate (R02734, EC 3.5.1.18). Catalysed by succinyl-diaminopimelate desuccinylase: CFK40_04075, CFK40_05280.
- LL-2,6-Diaminoheptanedioate <=> meso-2,6-Diaminoheptanedioate (R02735, EC 5.1.1.7). Catalysed by diaminopimelate epimerase: CFK40_07560.
- meso-2,6-Diaminoheptanedioate <=> L-Lysine. meso-2,6-Diaminoheptanedioate <=> L-Lysine + CO2 (R00451, EC 4.1.1.20). Catalysed by diaminopimelate decarboxylase: lysA (CFK40_10820).
- L-Fuculose 1-phosphate <=> (S)-Lactaldehyde + Glycerone phosphate. L-Fuculose 1-phosphate <=> Glycerone phosphate + (S)-Lactaldehyde (R02262, EC 4.1.2.17). Catalysed by L-fuculose-phosphate aldolase: CFK40_15655.
- D-Fructose <=> D-Fructose 1-phosphate. Protein N(pi)-phospho-L-histidine + D-Fructose <=> Protein histidine + D-Fructose 1-phosphate (R03232, EC 2.7.1.202). Catalysed by fructose PTS system EIIA component: CFK40_04365, CFK40_05650; fructose PTS system EIIB component: CFK40_04370; fructose PTS system EIIBC or EIIC component: CFK40_04375, CFK40_05645, CFK40_20500.
- D-Allose 6-phosphate <=> D-Allulose 6-phosphate (R09030, EC 5.3.1.6). Catalysed by ribose 5-phosphate isomerase B: rpiB.
- 3-Hydroxy-3-(4-methylpent-3-en-1-yl)glutaryl-CoA <=> 7-Methyl-3-oxo-6-octenoyl-CoA. 3-Hydroxy-3-(4-methylpent-3-en-1-yl)glutaryl-CoA <=> 7-Methyl-3-oxo-6-octenoyl-CoA + Acetate (R08090, EC 4.1.3.4). Catalysed by hydroxymethylglutaryl-CoA lyase: CFK40_05495, CFK40_11540.
- 7-Methyl-3-oxo-6-octenoyl-CoA <=> 5-Methylhex-4-enoyl-CoA + Acetyl-CoA. 7-Methyl-3-oxo-6-octenoyl-CoA + CoA <=> 5-Methylhex-4-enoyl-CoA + Acetyl-CoA (R08091, EC 2.3.1.16). Catalysed by acetyl-CoA acyltransferase: CFK40_07275, CFK40_15005.
- 5-Methyl-3-oxo-4-hexenoyl-CoA <=> 3-Methylcrotonyl-CoA. 5-Methyl-3-oxo-4-hexenoyl-CoA + CoA <=> 3-Methylcrotonyl-CoA + Acetyl-CoA (R08095, EC 2.3.1.16). Catalysed by acetyl-CoA acyltransferase: CFK40_07275, CFK40_15005.
- 2,3,4,5-Tetrahydrodipicolinate <=> (2S,4S)-4-Hydroxy-2,3,4,5-tetrahydrodipicolinate. 2,3,4,5-Tetrahydrodipicolinate + NAD+ + H2O <=> (2S,4S)-4-Hydroxy-2,3,4,5-tetrahydrodipicolinate + NADH + H+ (R04198, EC 1.17.1.8). Catalysed by 4-hydroxy-tetrahydrodipicolinate reductase: CFK40_14095.
- 2,3,4,5-Tetrahydrodipicolinate <=> (2S,4S)-4-Hydroxy-2,3,4,5-tetrahydrodipicolinate. 2,3,4,5-Tetrahydrodipicolinate + NADP+ + H2O <=> (2S,4S)-4-Hydroxy-2,3,4,5-tetrahydrodipicolinate + NADPH + H+ (R04199, EC 1.17.1.8). Catalysed by 4-hydroxy-tetrahydrodipicolinate reductase: CFK40_14095.
- 3-Sulfocatechol <=> 2-Hydroxymuconate. 3-Sulfocatechol + Oxygen + H2O <=> 2-Hydroxymuconate + Sulfite (R07795, EC 1.13.11.2). Catalysed by catechol 2,3-dioxygenase: CFK40_16020, CFK40_20390.
- Chloroacetaldehyde <=> Chloroacetic acid. Chloroacetaldehyde + NAD+ + H2O <=> Chloroacetic acid + NADH + H+ (R05286, EC 1.2.1.3). Catalysed by aldehyde dehydrogenase (NAD+): CFK40_05825, CFK40_10160, CFK40_14560, CFK40_14960, CFK40_15225, CFK40_17260.
- trans-3-Chloro-2-propene-1-ol <=> trans-3-Chloroallyl aldehyde. trans-3-Chloro-2-propene-1-ol + NAD+ <=> trans-3-Chloroallyl aldehyde + NADH + H+ (R05233, EC 1.1.1.1). Catalysed by S-(hydroxymethyl)glutathione dehydrogenase / alcohol dehydrogenase: CFK40_11505.
- trans-3-Chloroallyl aldehyde <=> trans-3-Chloroacrylic acid. trans-3-Chloroallyl aldehyde + H2O <=> trans-3-Chloroacrylic acid + 2 H+ (R05237, EC 1.2.1.3). Catalysed by aldehyde dehydrogenase (NAD+): CFK40_05825, CFK40_10160, CFK40_14560, CFK40_14960, CFK40_15225, CFK40_17260.
- cis-3-Chloro-2-propene-1-ol <=> cis-3-Chloroallyl aldehyde. cis-3-Chloro-2-propene-1-ol + NAD+ <=> cis-3-Chloroallyl aldehyde + NADH + H+ (R05234, EC 1.1.1.1). Catalysed by S-(hydroxymethyl)glutathione dehydrogenase / alcohol dehydrogenase: CFK40_11505.
- cis-3-Chloroallyl aldehyde <=> cis-3-Chloroacrylic acid. cis-3-Chloroallyl aldehyde + H2O <=> cis-3-Chloroacrylic acid + 2 H+ (R05238, EC 1.2.1.3). Catalysed by aldehyde dehydrogenase (NAD+): CFK40_05825, CFK40_10160, CFK40_14560, CFK40_14960, CFK40_15225, CFK40_17260.
- 3-Vinylcatechol <=> 2-Hydroxy-6-oxoocta-2,4,7-trienoate. 3-Vinylcatechol + Oxygen <=> 2-Hydroxy-6-oxoocta-2,4,7-trienoate (R05404, EC 1.13.11.2). Catalysed by catechol 2,3-dioxygenase: CFK40_16020, CFK40_20390.
- Benzoylacetyl-CoA <=> Benzoyl-CoA. Benzoylacetyl-CoA + CoA <=> Benzoyl-CoA + Acetyl-CoA (R05506, EC 2.3.1.16). Catalysed by acetyl-CoA acyltransferase: CFK40_07275, CFK40_15005.
- Phenylpropanoate <=> cis-3-(Carboxy-ethyl)-3,5-cyclo-hexadiene-1,2-diol. Phenylpropanoate + Oxygen + NADH + H+ <=> cis-3-(Carboxy-ethyl)-3,5-cyclo-hexadiene-1,2-diol + NAD+ (R06782, EC 1.14.12.19). Catalysed by 3-phenylpropionate/trans-cinnamate dioxygenase ferredoxin reductase component: CFK40_07380.
- 4-Chlorocatechol <=> 5-Chloro-2-hydroxymuconic semialdehyde. 4-Chlorocatechol + Oxygen <=> 5-Chloro-2-hydroxymuconic semialdehyde (R05406, EC 1.13.11.2). Catalysed by catechol 2,3-dioxygenase: CFK40_16020, CFK40_20390.
- D-Mannonate <=> 2-Dehydro-3-deoxy-D-gluconate. D-Mannonate <=> 2-Dehydro-3-deoxy-D-gluconate + H2O (R05606, EC 4.2.1.8). Catalysed by mannonate dehydratase: CFK40_15170, uxuA (CFK40_17690).
- 1-Hydroxymethylnaphthalene <=> 1-Naphthaldehyde. 1-Hydroxymethylnaphthalene + NAD+ <=> 1-Naphthaldehyde + NADH + H+ (R06917, EC 1.1.1.1). Catalysed by S-(hydroxymethyl)glutathione dehydrogenase / alcohol dehydrogenase: CFK40_11505.
- (2-Naphthyl)methanol <=> 2-Naphthaldehyde. (2-Naphthyl)methanol + NAD+ <=> 2-Naphthaldehyde + NADH + H+ (R06927, EC 1.1.1.1). Catalysed by S-(hydroxymethyl)glutathione dehydrogenase / alcohol dehydrogenase: CFK40_11505.
- 2-Phenylacetamide <=> Phenylacetic acid. 2-Phenylacetamide + H2O <=> Phenylacetic acid + Ammonia (R02540, EC 3.5.1.4). Catalysed by amidase: CFK40_02525, CFK40_20435.
- Benzamide <=> Benzoate. Benzamide + H2O <=> Benzoate + Ammonia (R05590, EC 3.5.1.4). Catalysed by amidase: CFK40_02525, CFK40_20435.
- L-Fucono-1,5-lactone <=> L-Fuconate. L-Fucono-1,5-lactone + H2O <=> L-Fuconate (R10689, EC 3.1.1.120). Catalysed by L-fucono-1,5-lactonase: CFK40_03790.
- Methanesulfonic acid <=> Sulfite. Methanesulfonic acid + Reduced FMN + Oxygen <=> FMN + Sulfite + H2O + Formaldehyde (R10206, EC 1.14.14.34, 1.14.14.5). Catalysed by FMN reductase: CFK40_00455, CFK40_12640, ssuE (CFK40_14270).
- 3,24-Dioxocholest-4-en-26-oyl-CoA <=> 3-Oxochol-4-en-24-oyl-CoA. 3,24-Dioxocholest-4-en-26-oyl-CoA + CoA <=> 3-Oxochol-4-en-24-oyl-CoA + Propanoyl-CoA (R13467, EC 2.3.1.16). Catalysed by acetyl-CoA acyltransferase: CFK40_07275, CFK40_15005.
- 3,22-Dioxochol-4-en-24-oyl-CoA <=> 3-Oxopregnene-20-carboxyl-CoA. 3,22-Dioxochol-4-en-24-oyl-CoA + CoA <=> 3-Oxopregnene-20-carboxyl-CoA + Acetyl-CoA (R13471, EC 2.3.1.16). Catalysed by acetyl-CoA acyltransferase: CFK40_07275, CFK40_15005.
- 3-[(3aS,4S,5R,7aS)-5-Hydroxy-7a-methyl-1-oxooctahydro-1H-inden-4-yl]-3-oxopropanoyl-CoA <=> (3aS,4S,5R,7aS)-5-Hydroxy-7a-methyl-1-oxooctahydro-1H-indene-4-carboxyl-CoA + Acetyl-CoA. 3-[(3aS,4S,5R,7aS)-5-Hydroxy-7a-methyl-1-oxooctahydro-1H-inden-4-yl]-3-oxopropanoyl-CoA + CoA <=> (3aS,4S,5R,7aS)-5-Hydroxy-7a-methyl-1-oxooctahydro-1H-indene-4-carboxyl-CoA + Acetyl-CoA (R13479, EC 2.3.1.16). Catalysed by acetyl-CoA acyltransferase: CFK40_07275, CFK40_15005.
- 9-Carboxy-6-methyl-3,7-dioxononanoyl-CoA <=> 7-Carboxy-4-methyl-5-oxoheptanoyl-CoA. 9-Carboxy-6-methyl-3,7-dioxononanoyl-CoA + CoA <=> 7-Carboxy-4-methyl-5-oxoheptanoyl-CoA + Acetyl-CoA (R13483, EC 2.3.1.16). Catalysed by acetyl-CoA acyltransferase: CFK40_07275, CFK40_15005.

## Modules complete in this genome
- Ectoine biosynthesis, aspartate => ectoine (M00033)
- Formaldehyde assimilation, ribulose monophosphate pathway (M00345)
- Pentose phosphate pathway, non-oxidative phase, fructose-6P => ribose-5P (M00007)
- Assimilatory sulfate reduction, sulfate => H2S (M00176)
- Ascorbate degradation, ascorbate => D-xylulose-5P (M00550)
- Phosphate acetyltransferase-acetate kinase pathway, acetyl-CoA => acetate (M00579)
- Pentose phosphate pathway, archaea, fructose-6P => ribose-5P (M00580)
- Methylcitrate cycle (M00982)

## Related pathways
- Glycolysis / Gluconeogenesis; Citrate cycle (TCA cycle); Pentose phosphate pathway; Fructose and mannose metabolism; Ascorbate and aldarate metabolism; Purine metabolism; Glycine, serine and threonine metabolism; Lysine biosynthesis; Lysine degradation; Tyrosine metabolism; Phenylalanine metabolism; Benzoate degradation; Phosphonate and phosphinate metabolism; Inositol phosphate metabolism; Pyruvate metabolism; Xylene degradation; Chloroalkane and chloroalkene degradation; Naphthalene degradation; Aminobenzoate degradation; Glyoxylate and dicarboxylate metabolism; Styrene degradation; Methane metabolism; Carbon fixation by Calvin cycle; Other carbon fixation pathways; Vitamin B6 metabolism; Nicotinate and nicotinamide metabolism; Pinene, camphor and geraniol degradation; Nitrogen metabolism; Sulfur metabolism
